Pathway: Microbial metabolism in diverse environments - Kytococcus sedentarius
KEGG pathway kse01120
Organism: Kytococcus sedentarius (Prokaryotes > Bacteria > Actinomycetota > Kytococcus)
Projected from a reference pathway through KEGG orthologs, so not all of it need apply to this organism.
Only part of this genome's gene assignments is listed here.
Class: Pathway map

[Pentose phosphate pathway (Pentose phosphate cycle) (module M00004, complete in this genome)]
1) beta-D-Glucose 6-phosphate <=> D-Glucono-1,5-lactone 6-phosphate. beta-D-Glucose 6-phosphate + NADP+ <=> D-Glucono-1,5-lactone 6-phosphate + NADPH + H+ (R02736, EC 1.1.1.363, 1.1.1.49). Catalysed by glucose-6-phosphate 1-dehydrogenase: Ksed_03930, Ksed_13180. Alternatively: beta-D-Glucose 6-phosphate + NAD+ <=> D-Glucono-1,5-lactone 6-phosphate + NADH + H+ (R10907, EC 1.1.1.363). Catalysed by glucose-6-phosphate 1-dehydrogenase: Ksed_03930, Ksed_13180.
2) D-Glucono-1,5-lactone 6-phosphate <=> 6-Phospho-D-gluconate. D-Glucono-1,5-lactone 6-phosphate + H2O <=> 6-Phospho-D-gluconate (R02035, EC 3.1.1.31). Catalysed by 6-phosphogluconolactonase: Ksed_13160.
3) 6-Phospho-D-gluconate <=> D-Ribulose 5-phosphate. 6-Phospho-D-gluconate + NADP+ <=> D-Ribulose 5-phosphate + CO2 + NADPH + H+ (R01528, EC 1.1.1.44). Catalysed by 6-phosphogluconate dehydrogenase: Ksed_00030. Alternatively: 6-Phospho-D-gluconate + NAD+ <=> D-Ribulose 5-phosphate + CO2 + NADH + H+ (R10221, EC 1.1.1.343). Catalysed by 6-phosphogluconate dehydrogenase: Ksed_00030.
4) D-Ribulose 5-phosphate <=> D-Xylulose 5-phosphate (R01529, EC 5.1.3.1). Catalysed by ribulose-phosphate 3-epimerase: Ksed_12790.
5) From the product of step 3: D-Ribulose 5-phosphate <=> D-Ribose 5-phosphate. D-Ribose 5-phosphate <=> D-Ribulose 5-phosphate (R01056, EC 5.3.1.6). Catalysed by ribose 5-phosphate isomerase B: Ksed_09040.
6) D-Ribose 5-phosphate + D-Xylulose 5-phosphate <=> Sedoheptulose 7-phosphate + D-Glyceraldehyde 3-phosphate. Sedoheptulose 7-phosphate + D-Glyceraldehyde 3-phosphate <=> D-Ribose 5-phosphate + D-Xylulose 5-phosphate (R01641, EC 2.2.1.1). Catalysed by transketolase: Ksed_13210.
7) Sedoheptulose 7-phosphate + D-Glyceraldehyde 3-phosphate <=> D-Erythrose 4-phosphate + D-Fructose 6-phosphate (R08575, EC 2.2.1.2). Catalysed by transaldolase: Ksed_13200.
8) D-Erythrose 4-phosphate + D-Xylulose 5-phosphate <=> D-Fructose 6-phosphate + D-Glyceraldehyde 3-phosphate. D-Fructose 6-phosphate + D-Glyceraldehyde 3-phosphate <=> D-Erythrose 4-phosphate + D-Xylulose 5-phosphate (R01067, EC 2.2.1.1). Catalysed by transketolase: Ksed_13210.
9) D-Fructose 6-phosphate <=> alpha-D-Glucose 6-phosphate. alpha-D-Glucose 6-phosphate <=> D-Fructose 6-phosphate (R13199, EC 5.3.1.9). Catalysed by glucose-6-phosphate isomerase: Ksed_13190; glucose/mannose-6-phosphate isomerase: Ksed_08570.
10) alpha-D-Glucose 6-phosphate <=> beta-D-Glucose 6-phosphate (R02739, EC 5.1.3.15, 5.3.1.9). Catalysed by glucose-6-phosphate 1-epimerase: Ksed_23210; glucose-6-phosphate isomerase: Ksed_13190; glucose/mannose-6-phosphate isomerase: Ksed_08570.

[Ectoine biosynthesis, aspartate => ectoine (module M00033, complete in this genome)]
1) L-Aspartate <=> 4-Phospho-L-aspartate. ATP + L-Aspartate <=> ADP + 4-Phospho-L-aspartate (R00480, EC 2.7.2.4). Catalysed by aspartate kinase: Ksed_19620, Ksed_25490.
2) 4-Phospho-L-aspartate <=> L-Aspartate 4-semialdehyde. L-Aspartate 4-semialdehyde + Orthophosphate + NADP+ <=> 4-Phospho-L-aspartate + NADPH + H+ (R02291, EC 1.2.1.11). Catalysed by aspartate-semialdehyde dehydrogenase: Ksed_19630.
3) L-Aspartate 4-semialdehyde <=> L-2,4-Diaminobutanoate. L-Glutamate + L-Aspartate 4-semialdehyde <=> 2-Oxoglutarate + L-2,4-Diaminobutanoate (R06977, EC 2.6.1.76). Catalysed by diaminobutyrate-2-oxoglutarate transaminase: Ksed_10990, Ksed_19650.
4) L-2,4-Diaminobutanoate <=> N(gamma)-Acetyldiaminobutyrate. L-2,4-Diaminobutanoate + Acetyl-CoA <=> N(gamma)-Acetyldiaminobutyrate + CoA (R06978, EC 2.3.1.178). Catalysed by L-2,4-diaminobutyric acid acetyltransferase: Ksed_19640.
5) N(gamma)-Acetyldiaminobutyrate <=> Ectoine. N(gamma)-Acetyldiaminobutyrate <=> H2O + Ectoine (R06979, EC 4.2.1.108). Catalysed by L-ectoine synthase: Ksed_19660.

[Phosphate acetyltransferase-acetate kinase pathway, acetyl-CoA => acetate (module M00579, complete in this genome)]
1) Acetyl-CoA <=> Acetyl phosphate. Acetyl-CoA + Orthophosphate <=> CoA + Acetyl phosphate (R00230, EC 2.3.1.8). Catalysed by phosphate acetyltransferase: Ksed_11260.
2) Acetyl phosphate <=> Acetate. ATP + Acetate <=> ADP + Acetyl phosphate (R00315, EC 2.7.2.1). Catalysed by acetate kinase: Ksed_11270.

[Reductive pentose phosphate cycle (Calvin cycle) (module M00165, partly present)]
1) CO2 + D-Ribulose 1,5-bisphosphate <=> 3-Phospho-D-glycerate. Reaction R00024.
2) 3-Phospho-D-glycerate <=> 3-Phospho-D-glyceroyl phosphate. ATP + 3-Phospho-D-glycerate <=> ADP + 3-Phospho-D-glyceroyl phosphate (R01512, EC 2.7.2.3). Catalysed by phosphoglycerate kinase: Ksed_13120.
3) 3-Phospho-D-glyceroyl phosphate <=> D-Glyceraldehyde 3-phosphate. D-Glyceraldehyde 3-phosphate + Orthophosphate + NAD+ <=> 3-Phospho-D-glyceroyl phosphate + NADH + H+ (R01061, EC 1.2.1.12). Catalysed by glyceraldehyde 3-phosphate dehydrogenase (phosphorylating): Ksed_10150, Ksed_13110.
4) D-Glyceraldehyde 3-phosphate <=> Glycerone phosphate (R01015, EC 5.3.1.1). Catalysed by triosephosphate isomerase (TIM): Ksed_13130.
5) D-Glyceraldehyde 3-phosphate + Glycerone phosphate <=> D-Fructose 1,6-bisphosphate. D-Fructose 1,6-bisphosphate <=> Glycerone phosphate + D-Glyceraldehyde 3-phosphate (R01068, EC 4.1.2.13). Catalysed by fructose-bisphosphate aldolase, class II: Ksed_05650.
6) D-Fructose 1,6-bisphosphate <=> D-Fructose 6-phosphate. D-Fructose 1,6-bisphosphate + H2O <=> D-Fructose 6-phosphate + Orthophosphate (R00762, EC 3.1.3.11). Catalysed by fructose-1,6-bisphosphatase II: Ksed_20440.
7) D-Fructose 6-phosphate + D-Glyceraldehyde 3-phosphate <=> D-Erythrose 4-phosphate + D-Xylulose 5-phosphate. Reaction R01067 (Ksed_13210), as in step 8 of module M00004.
8) D-Erythrose 4-phosphate + Glycerone phosphate <=> Sedoheptulose 1,7-bisphosphate. Sedoheptulose 1,7-bisphosphate <=> Glycerone phosphate + D-Erythrose 4-phosphate (R01829, EC 4.1.2.13). Catalysed by fructose-bisphosphate aldolase, class II: Ksed_05650.
9) From the product of step 7: D-Erythrose 4-phosphate + D-Fructose 6-phosphate <=> Sedoheptulose 7-phosphate + D-Glyceraldehyde 3-phosphate. Reaction R08575 (Ksed_13200), as in step 7 of module M00004.
10) From the product of step 8: Sedoheptulose 1,7-bisphosphate <=> Sedoheptulose 7-phosphate. Reaction R01845.
11) Sedoheptulose 7-phosphate + D-Glyceraldehyde 3-phosphate <=> D-Ribose 5-phosphate + D-Xylulose 5-phosphate. Reaction R01641 (Ksed_13210), as in step 6 of module M00004.
12) D-Ribose 5-phosphate <=> D-Ribulose 5-phosphate. Reaction R01056 (Ksed_09040), as in step 5 of module M00004.
13) From the product of step 11: D-Xylulose 5-phosphate <=> D-Ribulose 5-phosphate. Reaction R01529 (Ksed_12790), as in step 4 of module M00004.
14) D-Ribulose 5-phosphate <=> D-Ribulose 1,5-bisphosphate. Reaction R01523.

[Reductive citrate cycle (Arnon-Buchanan cycle) (module M00173, partly present)]
1) Acetyl-CoA <=> Pyruvate. Reaction R01196 or R10866.
2) Pyruvate <=> Phosphoenolpyruvate. ATP + Pyruvate + H2O <=> AMP + Phosphoenolpyruvate + Orthophosphate (R00199, EC 2.7.9.2). Catalysed by pyruvate, water dikinase: Ksed_23630. Alternatively: ATP + Pyruvate + Orthophosphate <=> AMP + Phosphoenolpyruvate + Diphosphate (R00206, EC 2.7.9.1). Catalysed by pyruvate, orthophosphate dikinase: Ksed_17560.
3) Phosphoenolpyruvate <=> Oxaloacetate. Reaction R00345.
4) Oxaloacetate <=> (S)-Malate. (S)-Malate + NAD+ <=> Oxaloacetate + NADH + H+ (R00342, EC 1.1.1.37). Catalysed by malate dehydrogenase: Ksed_07840.
5) (S)-Malate <=> Fumarate. (S)-Malate <=> Fumarate + H2O (R01082, EC 4.2.1.2). Catalysed by fumarate hydratase, class II: Ksed_07330.
6) Fumarate <=> Succinate. Quinone + Succinate <=> Hydroquinone + Fumarate (R02164, EC 1.3.5.1). Catalysed by succinate dehydrogenase flavoprotein subunit: Ksed_23330; succinate dehydrogenase iron-sulfur subunit: Ksed_23320; succinate dehydrogenase cytochrome b subunit: Ksed_23340.
7) Succinate <=> Succinyl-CoA. ATP + Succinate + CoA <=> ADP + Orthophosphate + Succinyl-CoA (R00405, EC 6.2.1.5). Catalysed by succinyl-CoA synthetase alpha subunit: Ksed_07740; succinyl-CoA synthetase beta subunit: Ksed_07730.
8) Succinyl-CoA <=> 2-Oxoglutarate. Reaction R01197.
9) 2-Oxoglutarate <=> Isocitrate. Isocitrate + NADP+ <=> 2-Oxoglutarate + CO2 + NADPH + H+ (R00267, EC 1.1.1.42). Catalysed by isocitrate dehydrogenase: Ksed_19690.
10) Isocitrate <=> cis-Aconitate. Isocitrate <=> cis-Aconitate + H2O (R01900, EC 4.2.1.3). Catalysed by aconitate hydratase: Ksed_15750.
11) cis-Aconitate <=> Citrate. Citrate <=> cis-Aconitate + H2O (R01325, EC 4.2.1.3). Catalysed by aconitate hydratase: Ksed_15750.
12) Citrate <=> (3S)-Citryl-CoA. Reaction R01322.
13) (3S)-Citryl-CoA <=> Oxaloacetate + Acetyl-CoA. Reaction R00354.

[Further reactions]
* Acetyl-CoA <=> Malonyl-CoA. ATP + Acetyl-CoA + HCO3- <=> ADP + Orthophosphate + Malonyl-CoA (R00742, EC 6.4.1.2). Catalysed by acetyl-CoA carboxylase biotin carboxyl carrier protein: Ksed_26870; acetyl-CoA/propionyl-CoA/long-chain acyl-CoA carboxylase, biotin carboxylase, biotin carboxyl carrier protein: Ksed_08190; acetyl-CoA/propionyl-CoA carboxylase carboxyl transferase subunit: Ksed_11990.
* 3-Hydroxypropionyl-CoA <=> Propenoyl-CoA. 3-Hydroxypropionyl-CoA <=> Propenoyl-CoA + H2O (R03045, EC 4.2.1.17). Catalysed by enoyl-CoA hydratase: Ksed_09590, Ksed_19110.
* Propanoyl-CoA <=> (S)-Methylmalonyl-CoA. ATP + Propanoyl-CoA + HCO3- <=> ADP + Orthophosphate + (S)-Methylmalonyl-CoA (R01859, EC 6.4.1.3). Catalysed by acetyl-CoA/propionyl-CoA/long-chain acyl-CoA carboxylase, biotin carboxylase, biotin carboxyl carrier protein: Ksed_08190; acetyl-CoA/propionyl-CoA carboxylase carboxyl transferase subunit: Ksed_11990; propionyl-CoA/long-chain acyl-CoA carboxylase carboxyl transferase subunit: Ksed_08340; acyl-CoA carboxylase epsilon subunit: Ksed_08330.
* (S)-Methylmalonyl-CoA <=> (R)-Methylmalonyl-CoA. (R)-Methylmalonyl-CoA <=> (S)-Methylmalonyl-CoA (R02765, EC 5.1.99.1). Catalysed by methylmalonyl-CoA/ethylmalonyl-CoA epimerase: Ksed_09410.
* (R)-Methylmalonyl-CoA <=> Succinyl-CoA (R00833, EC 5.4.99.2). Catalysed by methylmalonyl-CoA mutase: Ksed_22170, Ksed_22180.
* Crotonoyl-CoA <=> (S)-3-Hydroxybutanoyl-CoA. (S)-3-Hydroxybutanoyl-CoA <=> Crotonoyl-CoA + H2O (R03026, EC 4.2.1.17). Catalysed by enoyl-CoA hydratase: Ksed_09590, Ksed_19110.
* Acetoacetyl-CoA <=> Acetyl-CoA. 2 Acetyl-CoA <=> CoA + Acetoacetyl-CoA (R00238, EC 2.3.1.9). Catalysed by acetyl-CoA C-acetyltransferase: Ksed_07120, Ksed_09440, Ksed_21250.
* (2S)-Ethylmalonyl-CoA <=> (2R)-Ethylmalonyl-CoA (R09979, EC 5.1.99.1). Catalysed by methylmalonyl-CoA/ethylmalonyl-CoA epimerase: Ksed_09410.
* Oxaloacetate + Acetyl-CoA <=> Citrate. Citrate + CoA <=> Acetyl-CoA + H2O + Oxaloacetate (R00351, EC 2.3.3.1). Catalysed by citrate synthase: Ksed_19470.
* Isocitrate <=> Oxalosuccinate. Isocitrate + NADP+ <=> Oxalosuccinate + NADPH + H+ (R01899, EC 1.1.1.42). Catalysed by isocitrate dehydrogenase: Ksed_19690.
* Oxalosuccinate <=> 2-Oxoglutarate. Oxalosuccinate <=> 2-Oxoglutarate + CO2 (R00268, EC 1.1.1.42). Catalysed by isocitrate dehydrogenase: Ksed_19690.
* 2-Oxoglutarate <=> L-Glutamate. L-Glutamate + NADP+ + H2O <=> 2-Oxoglutarate + Ammonia + NADPH + H+ (R00248, EC 1.4.1.3, 1.4.1.4). Catalysed by glutamate dehydrogenase (NAD(P)+): Ksed_04360; glutamate dehydrogenase (NADP+): Ksed_14650.
* 5-Oxopentanoate <=> Glutarate. 5-Oxopentanoate + NAD+ + H2O <=> Glutarate + NADH + H+ (R02401, EC 1.2.1.20). Catalysed by succinate-semialdehyde dehydrogenase / glutarate-semialdehyde dehydrogenase: Ksed_09770, Ksed_11010, Ksed_11280.
* L-2-Aminoadipate 6-semialdehyde <=> L-2-Aminoadipate (R13037). Catalysed by L-aminoadipate-semialdehyde dehydrogenase: Ksed_04370.
* Glycine <=> L-Serine. 5,10-Methylenetetrahydrofolate + Glycine + H2O <=> Tetrahydrofolate + L-Serine (R00945, EC 2.1.2.1). Catalysed by glycine hydroxymethyltransferase: Ksed_18300.
* D-Glycerate <=> 2-Phospho-D-glycerate. D-Glycerate + ATP <=> 2-Phospho-D-glycerate + ADP (R08572, EC 2.7.1.165). Catalysed by glycerate 2-kinase: Ksed_14280.
* 2-Phospho-D-glycerate <=> Phosphoenolpyruvate. 2-Phospho-D-glycerate <=> Phosphoenolpyruvate + H2O (R00658, EC 4.2.1.11). Catalysed by enolase 1/2/3: Ksed_07040.
* trans-Cinnamate <=> cis-3-(3-Carboxyethenyl)-3,5-cyclohexadiene-1,2-diol. trans-Cinnamate + Oxygen + NADH + H+ <=> cis-3-(3-Carboxyethenyl)-3,5-cyclohexadiene-1,2-diol + NAD+ (R06783, EC 1.14.12.19). Catalysed by 3-phenylpropionate/trans-cinnamate dioxygenase ferredoxin component: Ksed_13360.
* Phenylacetyl-CoA <=> 2-(1,2-Epoxy-1,2-dihydrophenyl)acetyl-CoA. Phenylacetyl-CoA + Oxygen + NADPH + H+ <=> 2-(1,2-Epoxy-1,2-dihydrophenyl)acetyl-CoA + H2O + NADP+ (R09838, EC 1.14.13.149). Catalysed by ring-1,2-phenylacetyl-CoA epoxidase subunit PaaA: Ksed_09290; ring-1,2-phenylacetyl-CoA epoxidase subunit PaaC: Ksed_09310.
* 2-(1,2-Epoxy-1,2-dihydrophenyl)acetyl-CoA <=> 2-Oxepin-2(3H)-ylideneacetyl-CoA (R09837, EC 5.3.3.18). Catalysed by 2-(1,2-epoxy-1,2-dihydrophenyl)acetyl-CoA isomerase: Ksed_19430.
* 3-Oxo-5,6-dehydrosuberyl-CoA <=> 5-Carboxy-2-pentenoyl-CoA. 3-Oxo-5,6-dehydrosuberyl-CoA + CoA <=> 5-Carboxy-2-pentenoyl-CoA + Acetyl-CoA (R09839, EC 2.3.1.223). Catalysed by 2-(1,2-epoxy-1,2-dihydrophenyl)acetyl-CoA isomerase: Ksed_19430.
* 5-Carboxy-2-pentenoyl-CoA <=> (3S)-3-Hydroxyadipyl-CoA. 5-Carboxy-2-pentenoyl-CoA + H2O <=> (3S)-3-Hydroxyadipyl-CoA (R06942, EC 4.2.1.17). Catalysed by enoyl-CoA hydratase: Ksed_09590, Ksed_19110.
* (3S)-3-Hydroxyadipyl-CoA <=> 3-Oxoadipyl-CoA. (3S)-3-Hydroxyadipyl-CoA + NAD+ <=> 3-Oxoadipyl-CoA + NADH + H+ (R06941, EC 1.1.1.157). Catalysed by 3-hydroxybutyryl-CoA dehydrogenase: Ksed_01910, Ksed_18130.
* Acetate <=> Acetyl-CoA. ATP + Acetate + CoA <=> AMP + Diphosphate + Acetyl-CoA (R00235, EC 6.2.1.1). Catalysed by acetyl-CoA synthetase: Ksed_01080, Ksed_15890.
* Formate + Tetrahydrofolate <=> 10-Formyltetrahydrofolate. Tetrahydrofolate + Formate + ATP <=> ADP + Orthophosphate + 10-Formyltetrahydrofolate (R00943, EC 6.3.4.3). Catalysed by formate--tetrahydrofolate ligase: Ksed_12980.
* 10-Formyltetrahydrofolate <=> 5,10-Methenyltetrahydrofolate. 5,10-Methenyltetrahydrofolate + H2O <=> 10-Formyltetrahydrofolate + H+ (R01655, EC 3.5.4.9). Catalysed by methylenetetrahydrofolate dehydrogenase (NADP+) / methenyltetrahydrofolate cyclohydrolase: Ksed_07820.
* 5,10-Methenyltetrahydrofolate <=> 5,10-Methylenetetrahydrofolate. 5,10-Methylenetetrahydrofolate + NADP+ <=> 5,10-Methenyltetrahydrofolate + NADPH (R01220, EC 1.5.1.5). Catalysed by methylenetetrahydrofolate dehydrogenase (NADP+) / methenyltetrahydrofolate cyclohydrolase: Ksed_07820.
* (2R)-3-Sulfolactate <=> 3-Sulfopyruvate. (2R)-3-Sulfolactate + NAD+ <=> 3-Sulfopyruvate + NADH + H+ (R07136, EC 1.1.1.37). Catalysed by malate dehydrogenase: Ksed_07840.
* D-Fructose 6-phosphate <=> D-Fructose 1,6-bisphosphate. ATP + D-Fructose 6-phosphate <=> ADP + D-Fructose 1,6-bisphosphate (R00756, EC 2.7.1.11). Catalysed by ATP-dependent phosphofructokinase / diphosphate-dependent phosphofructokinase: Ksed_08980.
* Sulfate <=> Adenylyl sulfate. ATP + Sulfate <=> Diphosphate + Adenylyl sulfate (R00529, EC 2.7.7.4). Catalysed by sulfate adenylyltransferase subunit 1: Ksed_18760; sulfate adenylyltransferase subunit 2: Ksed_18770; sulfate adenylyltransferase: Ksed_18790.
* (Z)-But-2-ene-1,2,3-tricarboxylate <=> (2S,3R)-3-Hydroxybutane-1,2,3-tricarboxylate. (2S,3R)-3-Hydroxybutane-1,2,3-tricarboxylate <=> (Z)-But-2-ene-1,2,3-tricarboxylate + H2O (R04425, EC 4.2.1.99). Catalysed by aconitate hydratase A / 2-methylisocitrate dehydratase: Ksed_15750.
* Acetaldehyde <=> Acetate. Acetaldehyde + NAD+ + H2O <=> Acetate + NADH + H+ (R00710, EC 1.2.1.3). Catalysed by aldehyde dehydrogenase (NAD+): Ksed_14840.
* Acetaldehyde <=> Acetate. Acetaldehyde + NADP+ + H2O <=> Acetate + NADPH + H+ (R00711, EC 1.2.1.-). Catalysed by aldehyde dehydrogenase: Ksed_24920.
* Glycolate <=> Glyoxylate. Glycolate + Oxygen <=> Glyoxylate + Hydrogen peroxide (R00475, EC 1.1.3.15). Catalysed by glycolate dehydrogenase FAD-linked subunit: Ksed_22220.
* Glycolate <=> Glyoxylate. Glycolate + Acceptor <=> Glyoxylate + Reduced acceptor (R00476, EC 1.1.99.14). Catalysed by glycolate dehydrogenase FAD-linked subunit: Ksed_22220.
* Fumarate + Acetoacetate <=> 4-Fumarylacetoacetate. Acetoacetate + Fumarate <=> 4-Fumarylacetoacetate + H2O (R01364, EC 3.7.1.2). Catalysed by fumarylacetoacetase: Ksed_10630.
* Pyruvate <=> Phosphoenolpyruvate. ATP + Pyruvate <=> ADP + Phosphoenolpyruvate (R00200, EC 2.7.1.40). Catalysed by pyruvate kinase: Ksed_12930.
* Pyruvate <=> Acetyl-CoA. Pyruvate + CoA + NAD+ <=> Acetyl-CoA + CO2 + NADH + H+ (R00209, EC 1.2.1.104). Catalysed by pyruvate dehydrogenase E1 component: Ksed_12060; dihydrolipoyl dehydrogenase: Ksed_06120, Ksed_16340; pyruvate dehydrogenase E2 component (dihydrolipoyllysine-residue acetyltransferase): Ksed_16350.
* Succinate semialdehyde <=> Succinate. Succinate semialdehyde + NAD+ + H2O <=> Succinate + NADH + H+ (R00713, EC 1.2.1.16). Catalysed by succinate-semialdehyde dehydrogenase / glutarate-semialdehyde dehydrogenase: Ksed_09770, Ksed_11010, Ksed_11280.
* Succinate semialdehyde <=> Succinate. Succinate semialdehyde + NADP+ + H2O <=> Succinate + NADPH + H+ (R00714, EC 1.2.1.16, 1.2.1.79). Catalysed by succinate-semialdehyde dehydrogenase / glutarate-semialdehyde dehydrogenase: Ksed_09770, Ksed_11010, Ksed_11280.
* (S)-3-Hydroxybutanoyl-CoA <=> Acetoacetyl-CoA. (S)-3-Hydroxybutanoyl-CoA + NADP+ <=> Acetoacetyl-CoA + NADPH + H+ (R01976, EC 1.1.1.157). Catalysed by 3-hydroxybutyryl-CoA dehydrogenase: Ksed_01910, Ksed_18130.
* L-Glutamate <=> 2-Oxoglutarate. L-Glutamate + NAD+ + H2O <=> 2-Oxoglutarate + Ammonia + NADH + H+ (R00243, EC 1.4.1.2, 1.4.1.3). Catalysed by glutamate dehydrogenase (NAD(P)+): Ksed_04360; glutamate dehydrogenase: Ksed_08770.
* 2-Oxoglutarate <=> Succinyl-CoA. 2-Oxoglutarate + CoA + NAD+ <=> Succinyl-CoA + CO2 + NADH + H+ (R08549, EC 1.2.1.105). Catalysed by dihydrolipoyl dehydrogenase: Ksed_06120, Ksed_16340; multifunctional 2-oxoglutarate metabolism enzyme: Ksed_18450.
* L-Glutamate <=> L-Glutamyl-tRNA(Glu). tRNA(Glu) + L-Glutamate + ATP <=> L-Glutamyl-tRNA(Glu) + Diphosphate + AMP (R05578, EC 6.1.1.17). Catalysed by glutamyl-tRNA synthetase: Ksed_10720.
* L-Glutamyl-tRNA(Glu) <=> (S)-4-Amino-5-oxopentanoate. L-Glutamyl-tRNA(Glu) + NADPH + H+ <=> (S)-4-Amino-5-oxopentanoate + tRNA(Glu) + NADP+ (R04109, EC 1.2.1.70). Catalysed by glutamyl-tRNA reductase: Ksed_24410.
* (S)-4-Amino-5-oxopentanoate <=> 5-Aminolevulinate. 5-Aminolevulinate <=> (S)-4-Amino-5-oxopentanoate (R02272, EC 5.4.3.8). Catalysed by glutamate-1-semialdehyde 2,1-aminomutase: Ksed_24370.
* 5-Aminolevulinate <=> Porphobilinogen. 2 5-Aminolevulinate <=> Porphobilinogen + 2 H2O (R00036, EC 4.2.1.24). Catalysed by porphobilinogen synthase: Ksed_24380.
* Porphobilinogen <=> Hydroxymethylbilane. 4 Porphobilinogen + H2O <=> Hydroxymethylbilane + 4 Ammonia (R00084, EC 2.5.1.61). Catalysed by hydroxymethylbilane synthase: Ksed_24400.
* Hydroxymethylbilane <=> Uroporphyrinogen III. Hydroxymethylbilane <=> Uroporphyrinogen III + H2O (R03165, EC 4.2.1.75). Catalysed by uroporphyrinogen III methyltransferase / synthase: Ksed_24390.
* Uroporphyrinogen III <=> Precorrin 2. 2 S-Adenosyl-L-methionine + Uroporphyrinogen III <=> 2 S-Adenosyl-L-homocysteine + Precorrin 2 (R03194, EC 2.1.1.107). Catalysed by uroporphyrinogen III methyltransferase / synthase: Ksed_24390.
* D-Fructose 6-phosphate <=> D-Erythrose 4-phosphate. D-Fructose 6-phosphate + Orthophosphate <=> Acetyl phosphate + D-Erythrose 4-phosphate + H2O (R00761, EC 4.1.2.22). Catalysed by xylulose-5-phosphate/fructose-6-phosphate phosphoketolase: Ksed_02820.
* D-Fructose 6-phosphate <=> D-Fructose 1,6-bisphosphate. Diphosphate + D-Fructose 6-phosphate <=> Orthophosphate + D-Fructose 1,6-bisphosphate (R00764, EC 2.7.1.90). Catalysed by ATP-dependent phosphofructokinase / diphosphate-dependent phosphofructokinase: Ksed_08980.
* D-Ribose 5-phosphate <=> 5-Phospho-alpha-D-ribose 1-diphosphate. ATP + D-Ribose 5-phosphate <=> AMP + 5-Phospho-alpha-D-ribose 1-diphosphate (R01049, EC 2.7.6.1). Catalysed by ribose-phosphate pyrophosphokinase: Ksed_03490.
* L-Serine <=> O-Acetyl-L-serine. L-Serine + Acetyl-CoA <=> O-Acetyl-L-serine + CoA (R00586, EC 2.3.1.30). Catalysed by serine O-acetyltransferase: Ksed_26170.
* Hydrogen sulfide + O-Acetyl-L-serine <=> Acetate + L-Cysteine. O-Acetyl-L-serine + Hydrogen sulfide <=> L-Cysteine + Acetate (R00897, EC 2.5.1.47). Catalysed by cysteine synthase: Ksed_26180.
* L-Serine <=> 5,10-Methylenetetrahydromethanopterin. L-Serine + 5,6,7,8-Tetrahydromethanopterin <=> 5,10-Methylenetetrahydromethanopterin + Glycine + H2O (R09099, EC 2.1.2.1). Catalysed by glycine hydroxymethyltransferase: Ksed_18300.
* 2-Phospho-D-glycerate <=> 3-Phospho-D-glycerate (R01518, EC 5.4.2.11). Catalysed by 2,3-bisphosphoglycerate-dependent phosphoglycerate mutase: Ksed_03670.
* alpha-D-Glucose 6-phosphate <=> beta-D-Fructose 6-phosphate (R02740, EC 5.3.1.9). Catalysed by glucose-6-phosphate isomerase: Ksed_13190; glucose/mannose-6-phosphate isomerase: Ksed_08570.
* Homogentisate <=> 4-Maleylacetoacetate. Homogentisate + Oxygen <=> 4-Maleylacetoacetate (R02519, EC 1.13.11.5). Catalysed by homogentisate 1,2-dioxygenase: Ksed_10650.
* Formate <=> CO2. Formate + NAD+ <=> H+ + CO2 + NADH (R00519, EC 1.17.1.9). Catalysed by formate dehydrogenase major subunit: Ksed_04190, Ksed_04200; formate dehydrogenase iron-sulfur subunit: Ksed_04210.
* S-(Hydroxymethyl)glutathione <=> S-Formylglutathione. S-(Hydroxymethyl)glutathione + NAD+ <=> S-Formylglutathione + NADH + H+ (R06983, EC 1.1.1.284). Catalysed by S-(hydroxymethyl)glutathione dehydrogenase / alcohol dehydrogenase: Ksed_25570.
* D-Gluconic acid <=> 6-Phospho-D-gluconate. ATP + D-Gluconic acid <=> ADP + 6-Phospho-D-gluconate (R01737, EC 2.7.1.12). Catalysed by gluconokinase: Ksed_11390.
* L-Aspartate 4-semialdehyde <=> (2S,4S)-4-Hydroxy-2,3,4,5-tetrahydrodipicolinate. L-Aspartate 4-semialdehyde + Pyruvate <=> (2S,4S)-4-Hydroxy-2,3,4,5-tetrahydrodipicolinate + H2O (R10147, EC 4.3.3.7). Catalysed by 4-hydroxy-tetrahydrodipicolinate synthase: Ksed_00780.
* Ectoine <=> 5-Hydroxyectoine. Ectoine + 2-Oxoglutarate + Oxygen <=> 5-Hydroxyectoine + Succinate + CO2 (R08050, EC 1.14.11.55). Catalysed by ectoine hydroxylase: Ksed_19670.
* Ammonia <=> L-Glutamine. ATP + L-Glutamate + Ammonia <=> ADP + Orthophosphate + L-Glutamine (R00253, EC 6.3.1.2). Catalysed by glutamine synthetase: Ksed_12210, Ksed_16410.
* 3'-Phosphoadenylyl sulfate <=> Adenylyl sulfate. 3'-Phosphoadenylyl sulfate + H2O <=> Adenylyl sulfate + Orthophosphate (R00508, EC 3.1.3.7). Catalysed by 3'(2'), 5'-bisphosphate nucleotidase: Ksed_18520.
* Thiosulfate <=> Sulfite. Thiosulfate + Cyanide ion <=> Sulfite + Thiocyanate (R01931, EC 2.8.1.1). Catalysed by thiosulfate/3-mercaptopyruvate sulfurtransferase: Ksed_11880.
* D-Glucose 1-phosphate <=> UDP-glucose. UTP + D-Glucose 1-phosphate <=> Diphosphate + UDP-glucose (R00289, EC 2.7.7.9). Catalysed by UTP--glucose-1-phosphate uridylyltransferase: Ksed_23880.
* UDP-glucose <=> UDP-glucuronate. UDP-glucose + H2O + 2 NAD+ <=> UDP-glucuronate + 2 NADH + 2 H+ (R00286, EC 1.1.1.22). Catalysed by UDPglucose 6-dehydrogenase: Ksed_26860.
* Ethanol <=> Acetaldehyde. Ethanol + NAD+ <=> Acetaldehyde + NADH + H+ (R00754, EC 1.1.1.1). Catalysed by alcohol dehydrogenase: Ksed_07750, Ksed_22500; S-(hydroxymethyl)glutathione dehydrogenase / alcohol dehydrogenase: Ksed_25570.
* D-Fructose 1-phosphate <=> Glycerone phosphate. D-Fructose 1-phosphate <=> Glycerone phosphate + D-Glyceraldehyde (R02568, EC 4.1.2.13). Catalysed by fructose-bisphosphate aldolase, class II: Ksed_05650.
* D-Glucose 1-phosphate <=> alpha-D-Glucose. D-Glucose 1-phosphate + H2O <=> alpha-D-Glucose + Orthophosphate (R00947, EC 3.1.3.10). Catalysed by glucose-1-phosphatase: Ksed_21780.
* beta-D-Glucose <=> beta-D-Glucose 6-phosphate. ATP + beta-D-Glucose <=> ADP + beta-D-Glucose 6-phosphate (R01600, EC 2.7.1.2). Catalysed by glucokinase: Ksed_16120.
* beta-D-Glucose <=> beta-D-Glucose 6-phosphate. Polyphosphate + beta-D-Glucose <=> Polyphosphate + beta-D-Glucose 6-phosphate (R02187, EC 2.7.1.63). Catalysed by polyphosphate glucokinase: Ksed_12150.
* alpha-D-Glucose <=> alpha-D-Glucose 6-phosphate. ATP + alpha-D-Glucose <=> ADP + alpha-D-Glucose 6-phosphate (R01786, EC 2.7.1.2). Catalysed by glucokinase: Ksed_16120.
* alpha-D-Glucose <=> alpha-D-Glucose 6-phosphate. Polyphosphate + alpha-D-Glucose <=> Polyphosphate + alpha-D-Glucose 6-phosphate (R02189, EC 2.7.1.63). Catalysed by polyphosphate glucokinase: Ksed_12150.
* Pyridoxamine <=> Pyridoxal. Pyridoxamine + H2O + Oxygen <=> Pyridoxal + Ammonia + Hydrogen peroxide (R01710, EC 1.4.3.5). Catalysed by pyridoxamine 5'-phosphate oxidase: Ksed_05820, Ksed_24050.
* Pyridoxine <=> Pyridoxal. Pyridoxine + Oxygen <=> Pyridoxal + Hydrogen peroxide (R01711, EC 1.4.3.5). Catalysed by pyridoxamine 5'-phosphate oxidase: Ksed_05820, Ksed_24050.
* L-Homoserine <=> O-Phospho-L-homoserine. ATP + L-Homoserine <=> ADP + O-Phospho-L-homoserine (R01771, EC 2.7.1.39). Catalysed by homoserine kinase: Ksed_14830.
* O-Phospho-L-homoserine <=> L-Threonine. O-Phospho-L-homoserine + H2O <=> L-Threonine + Orthophosphate (R01466, EC 4.2.3.1). Catalysed by threonine synthase: Ksed_14820.
* L-Homoserine <=> L-Aspartate 4-semialdehyde. L-Homoserine + NAD+ <=> L-Aspartate 4-semialdehyde + NADH + H+ (R01773, EC 1.1.1.3). Catalysed by homoserine dehydrogenase: Ksed_14810.
* L-Homoserine <=> L-Aspartate 4-semialdehyde. L-Homoserine + NADP+ <=> L-Aspartate 4-semialdehyde + NADPH + H+ (R01775, EC 1.1.1.3). Catalysed by homoserine dehydrogenase: Ksed_14810.
* L-Homoserine <=> O-Succinyl-L-homoserine. Succinyl-CoA + L-Homoserine <=> CoA + O-Succinyl-L-homoserine (R01777, EC 2.3.1.46). Catalysed by homoserine O-acetyltransferase/O-succinyltransferase: Ksed_04800.
* meso-2,6-Diaminoheptanedioate <=> L-Lysine. meso-2,6-Diaminoheptanedioate <=> L-Lysine + CO2 (R00451, EC 4.1.1.20). Catalysed by diaminopimelate decarboxylase: Ksed_00760.
* D-Allose 6-phosphate <=> D-Allulose 6-phosphate (R09030, EC 5.3.1.6). Catalysed by ribose 5-phosphate isomerase B: Ksed_09040.
* 3-Hydroxy-3-(4-methylpent-3-en-1-yl)glutaryl-CoA <=> 7-Methyl-3-oxo-6-octenoyl-CoA. 3-Hydroxy-3-(4-methylpent-3-en-1-yl)glutaryl-CoA <=> 7-Methyl-3-oxo-6-octenoyl-CoA + Acetate (R08090, EC 4.1.3.4). Catalysed by hydroxymethylglutaryl-CoA lyase: Ksed_21580.
* (2E)-5-Methylhexa-2,4-dienoyl-CoA <=> 3-Hydroxy-5-methylhex-4-enoyl-CoA. (2E)-5-Methylhexa-2,4-dienoyl-CoA + H2O <=> 3-Hydroxy-5-methylhex-4-enoyl-CoA (R08093, EC 4.2.1.17). Catalysed by enoyl-CoA hydratase: Ksed_09590, Ksed_19110.
* 2,3,4,5-Tetrahydrodipicolinate <=> (2S,4S)-4-Hydroxy-2,3,4,5-tetrahydrodipicolinate. 2,3,4,5-Tetrahydrodipicolinate + NAD+ + H2O <=> (2S,4S)-4-Hydroxy-2,3,4,5-tetrahydrodipicolinate + NADH + H+ (R04198, EC 1.17.1.8). Catalysed by 4-hydroxy-tetrahydrodipicolinate reductase: Ksed_00790.
* 2,3,4,5-Tetrahydrodipicolinate <=> (2S,4S)-4-Hydroxy-2,3,4,5-tetrahydrodipicolinate. 2,3,4,5-Tetrahydrodipicolinate + NADP+ + H2O <=> (2S,4S)-4-Hydroxy-2,3,4,5-tetrahydrodipicolinate + NADPH + H+ (R04199, EC 1.17.1.8). Catalysed by 4-hydroxy-tetrahydrodipicolinate reductase: Ksed_00790.
* N-Succinyl-LL-2,6-diaminoheptanedioate <=> N-Succinyl-2-L-amino-6-oxoheptanedioate. N-Succinyl-LL-2,6-diaminoheptanedioate + 2-Oxoglutarate <=> N-Succinyl-2-L-amino-6-oxoheptanedioate + L-Glutamate (R04475, EC 2.6.1.17). Catalysed by N-succinyldiaminopimelate aminotransferase: Ksed_09980.
* Chloroacetaldehyde <=> Chloroacetic acid. Chloroacetaldehyde + NAD+ + H2O <=> Chloroacetic acid + NADH + H+ (R05286, EC 1.2.1.3). Catalysed by aldehyde dehydrogenase (NAD+): Ksed_14840.
* trans-3-Chloro-2-propene-1-ol <=> trans-3-Chloroallyl aldehyde. trans-3-Chloro-2-propene-1-ol + NAD+ <=> trans-3-Chloroallyl aldehyde + NADH + H+ (R05233, EC 1.1.1.1). Catalysed by alcohol dehydrogenase: Ksed_07750, Ksed_22500; S-(hydroxymethyl)glutathione dehydrogenase / alcohol dehydrogenase: Ksed_25570.
* trans-3-Chloroallyl aldehyde <=> trans-3-Chloroacrylic acid. trans-3-Chloroallyl aldehyde + H2O <=> trans-3-Chloroacrylic acid + 2 H+ (R05237, EC 1.2.1.3). Catalysed by aldehyde dehydrogenase (NAD+): Ksed_14840.
* cis-3-Chloro-2-propene-1-ol <=> cis-3-Chloroallyl aldehyde. cis-3-Chloro-2-propene-1-ol + NAD+ <=> cis-3-Chloroallyl aldehyde + NADH + H+ (R05234, EC 1.1.1.1). Catalysed by alcohol dehydrogenase: Ksed_07750, Ksed_22500; S-(hydroxymethyl)glutathione dehydrogenase / alcohol dehydrogenase: Ksed_25570.
* cis-3-Chloroallyl aldehyde <=> cis-3-Chloroacrylic acid. cis-3-Chloroallyl aldehyde + H2O <=> cis-3-Chloroacrylic acid + 2 H+ (R05238, EC 1.2.1.3). Catalysed by aldehyde dehydrogenase (NAD+): Ksed_14840.
* Phenylpropanoate <=> cis-3-(Carboxy-ethyl)-3,5-cyclo-hexadiene-1,2-diol. Phenylpropanoate + Oxygen + NADH + H+ <=> cis-3-(Carboxy-ethyl)-3,5-cyclo-hexadiene-1,2-diol + NAD+ (R06782, EC 1.14.12.19). Catalysed by 3-phenylpropionate/trans-cinnamate dioxygenase ferredoxin component: Ksed_13360.
* 1-Hydroxymethylnaphthalene <=> 1-Naphthaldehyde. 1-Hydroxymethylnaphthalene + NAD+ <=> 1-Naphthaldehyde + NADH + H+ (R06917, EC 1.1.1.1). Catalysed by alcohol dehydrogenase: Ksed_07750, Ksed_22500; S-(hydroxymethyl)glutathione dehydrogenase / alcohol dehydrogenase: Ksed_25570.
* (2-Naphthyl)methanol <=> 2-Naphthaldehyde. (2-Naphthyl)methanol + NAD+ <=> 2-Naphthaldehyde + NADH + H+ (R06927, EC 1.1.1.1). Catalysed by alcohol dehydrogenase: Ksed_07750, Ksed_22500; S-(hydroxymethyl)glutathione dehydrogenase / alcohol dehydrogenase: Ksed_25570.
* 5-Androstene-3,17-dione <=> Androstenedione (R09955, EC 5.3.3.1). Catalysed by steroid Delta-isomerase: Ksed_03450.
* Methanesulfonic acid <=> Sulfite. Methanesulfonic acid + Reduced FMN + Oxygen <=> FMN + Sulfite + H2O + Formaldehyde (R10206, EC 1.14.14.34, 1.14.14.5). Catalysed by FMN reductase: Ksed_19780.

[Modules complete in this genome]
* Ectoine biosynthesis, aspartate => ectoine (M00033)
* Pentose phosphate pathway (Pentose phosphate cycle) (M00004)
* Pentose phosphate pathway, oxidative phase, glucose-6P => ribulose-5P (M00006)
* Pentose phosphate pathway, non-oxidative phase, fructose-6P => ribose-5P (M00007)
* Phosphate acetyltransferase-acetate kinase pathway, acetyl-CoA => acetate (M00579)

[Related pathways]
* Glycolysis / Gluconeogenesis; Citrate cycle (TCA cycle); Pentose phosphate pathway; Fructose and mannose metabolism; Ascorbate and aldarate metabolism; Purine metabolism; Glycine, serine and threonine metabolism; Lysine biosynthesis; Lysine degradation; Tyrosine metabolism; Phenylalanine metabolism; Benzoate degradation; Inositol phosphate metabolism; Pyruvate metabolism; Chloroalkane and chloroalkene degradation; Naphthalene degradation; Glyoxylate and dicarboxylate metabolism; Styrene degradation; Methane metabolism; Carbon fixation by Calvin cycle; Other carbon fixation pathways; Vitamin B6 metabolism; Nicotinate and nicotinamide metabolism; Pinene, camphor and geraniol degradation; Nitrogen metabolism; Sulfur metabolism
